Methanothermobacter_A_sp_ (MetabioinfomicsLab/Sanguineti_2025_code), a genome-scale metabolic model of an organism or community that the file does not name: subsystems with one or two reactions (part 1 of 3)

1. glyoxylate carboxy-lyase (dimerizing; tartronate-semialdehyde-forming), EC 4.1.1.47
   H+ + 2 Glyoxalate → CO2 + Tartronate semialdehyde  (cytosol)
   Genes: mca_mca_bin_63425_contig_167499_1634_54
Subsystem: seed.pwy511

1. glyoxylate carboxy-lyase (dimerizing; tartronate-semialdehyde-forming), EC 4.1.1.47
   H+ + 2 Glyoxalate → CO2 + Tartronate semialdehyde  (cytosol)
   Genes: mca_mca_bin_63425_contig_167499_1634_54
2. (S)-Dihydroorotate amidohydrolase, EC 3.5.2.3
   H2O + S-Dihydroorotate ⇌ H+ + N-Carbamoyl-L-aspartate  (cytosol)
   Genes: mca_mca_bin_63425_contig_17873_1463_384 or mca_mca_bin_63425_contig_78620_3254_2058 or mca_mca_bin_63425_contig_80060_3_1043
Subsystem: seed.pwy512

1. pyruvate:thiamin diphosphate acetaldehydetransferase (decarboxylating), EC 2.2.1.6, 4.1.3.18
   Pyruvate + H+ + TPP → CO2 + 2-Hydroxyethyl-ThPP  (cytosol)
   Genes: mca_mca_bin_63425_contig_133388_1991_420 or mca_mca_bin_63425_contig_167499_1634_54
Subsystem: L-methionine degradation III

1. 5-aminolevulinate hydro-lyase (adding 5-aminolevulinate and cyclizing; porphobilinogen-forming), EC 4.2.1.24
   2 5-Aminolevulinate → H+ + 2 H2O + Porphobilinogen  (cytosol)
   Genes: mca_mca_bin_63425_contig_160992_1362_2237
2. (S)-Dihydroorotate amidohydrolase, EC 3.5.2.3
   H2O + S-Dihydroorotate ⇌ H+ + N-Carbamoyl-L-aspartate  (cytosol)
   Genes: mca_mca_bin_63425_contig_17873_1463_384 or mca_mca_bin_63425_contig_78620_3254_2058 or mca_mca_bin_63425_contig_80060_3_1043
Subsystem: seed.pwy581

1. ATP phosphohydrolase (protein-secreting), EC 3.6.3.14, 7.1.2.2
   H2O + ATP → H+ + ADP + Phosphate  (cytosol)
   Genes: (mca_mca_bin_63425_contig_11079_12117_10873 and (mca_mca_bin_63425_contig_129665_1159_2913 or mca_mca_bin_63425_contig_13779_2302_1274 or mca_mca_bin_63425_contig_162267_1806_775 or mca_mca_bin_63425_contig_34758_251_1981 or mca_mca_bin_63425_contig_58093_456_3149) and mca_mca_bin_63425_contig_70376_1822_95) or mca_mca_bin_63425_contig_119385_955_233 or mca_mca_bin_63425_contig_120762_233_1426 or mca_mca_bin_63425_contig_58574_409_1524
2. ATP phosphohydrolase (ferric-ion-transporting), EC 3.6.3.30, 7.2.2.e
   H2O [cytosol] + ATP [cytosol] + fe3 [extracellular space] → H+ [cytosol] + ADP [cytosol] + Phosphate [cytosol] + fe3 [cytosol]
   Genes: mca_mca_bin_63425_contig_13779_2302_1274 or mca_mca_bin_63425_contig_49039_1_1272 or mca_mca_bin_63425_contig_74482_1459_8 or mca_mca_bin_63425_contig_76558_1022_2113 or mca_mca_bin_63425_contig_80060_1052_3418 or mca_mca_bin_63425_contig_94592_888_1
Subsystem: arsenic detoxification (yeast)

1. ATP phosphohydrolase (protein-secreting), EC 3.6.3.14, 7.1.2.2
   H2O + ATP → H+ + ADP + Phosphate  (cytosol)
   Genes: (mca_mca_bin_63425_contig_11079_12117_10873 and (mca_mca_bin_63425_contig_129665_1159_2913 or mca_mca_bin_63425_contig_13779_2302_1274 or mca_mca_bin_63425_contig_162267_1806_775 or mca_mca_bin_63425_contig_34758_251_1981 or mca_mca_bin_63425_contig_58093_456_3149) and mca_mca_bin_63425_contig_70376_1822_95) or mca_mca_bin_63425_contig_119385_955_233 or mca_mca_bin_63425_contig_120762_233_1426 or mca_mca_bin_63425_contig_58574_409_1524
2. ATP phosphohydrolase (ferric-ion-transporting), EC 3.6.3.30, 7.2.2.e
   H2O [cytosol] + ATP [cytosol] + fe3 [extracellular space] → H+ [cytosol] + ADP [cytosol] + Phosphate [cytosol] + fe3 [cytosol]
   Genes: mca_mca_bin_63425_contig_13779_2302_1274 or mca_mca_bin_63425_contig_49039_1_1272 or mca_mca_bin_63425_contig_74482_1459_8 or mca_mca_bin_63425_contig_76558_1022_2113 or mca_mca_bin_63425_contig_80060_1052_3418 or mca_mca_bin_63425_contig_94592_888_1
Subsystem: arsenate detoxification III (mycothiol)

1. ATP phosphohydrolase (protein-secreting), EC 3.6.3.14, 7.1.2.2
   H2O + ATP → H+ + ADP + Phosphate  (cytosol)
   Genes: (mca_mca_bin_63425_contig_11079_12117_10873 and (mca_mca_bin_63425_contig_129665_1159_2913 or mca_mca_bin_63425_contig_13779_2302_1274 or mca_mca_bin_63425_contig_162267_1806_775 or mca_mca_bin_63425_contig_34758_251_1981 or mca_mca_bin_63425_contig_58093_456_3149) and mca_mca_bin_63425_contig_70376_1822_95) or mca_mca_bin_63425_contig_119385_955_233 or mca_mca_bin_63425_contig_120762_233_1426 or mca_mca_bin_63425_contig_58574_409_1524
Subsystem: oleandomycin activation/inactivation

1. ATP phosphohydrolase (protein-secreting), EC 3.6.3.14, 7.1.2.2
   H2O + ATP → H+ + ADP + Phosphate  (cytosol)
   Genes: (mca_mca_bin_63425_contig_11079_12117_10873 and (mca_mca_bin_63425_contig_129665_1159_2913 or mca_mca_bin_63425_contig_13779_2302_1274 or mca_mca_bin_63425_contig_162267_1806_775 or mca_mca_bin_63425_contig_34758_251_1981 or mca_mca_bin_63425_contig_58093_456_3149) and mca_mca_bin_63425_contig_70376_1822_95) or mca_mca_bin_63425_contig_119385_955_233 or mca_mca_bin_63425_contig_120762_233_1426 or mca_mca_bin_63425_contig_58574_409_1524
2. ATP phosphohydrolase (ferric-ion-transporting), EC 3.6.3.30, 7.2.2.e
   H2O [cytosol] + ATP [cytosol] + fe3 [extracellular space] → H+ [cytosol] + ADP [cytosol] + Phosphate [cytosol] + fe3 [cytosol]
   Genes: mca_mca_bin_63425_contig_13779_2302_1274 or mca_mca_bin_63425_contig_49039_1_1272 or mca_mca_bin_63425_contig_74482_1459_8 or mca_mca_bin_63425_contig_76558_1022_2113 or mca_mca_bin_63425_contig_80060_1052_3418 or mca_mca_bin_63425_contig_94592_888_1
Subsystem: arsenate detoxification II

1. ATP phosphohydrolase (protein-secreting), EC 3.6.3.14, 7.1.2.2
   H2O + ATP → H+ + ADP + Phosphate  (cytosol)
   Genes: (mca_mca_bin_63425_contig_11079_12117_10873 and (mca_mca_bin_63425_contig_129665_1159_2913 or mca_mca_bin_63425_contig_13779_2302_1274 or mca_mca_bin_63425_contig_162267_1806_775 or mca_mca_bin_63425_contig_34758_251_1981 or mca_mca_bin_63425_contig_58093_456_3149) and mca_mca_bin_63425_contig_70376_1822_95) or mca_mca_bin_63425_contig_119385_955_233 or mca_mca_bin_63425_contig_120762_233_1426 or mca_mca_bin_63425_contig_58574_409_1524
2. ABC-type manganese permease complex, EC 3.6.3.35, 3.A.1.15.-, 7.2.2.c
   H2O [cytosol] + ATP [cytosol] + Mn2+ [extracellular space] → H+ [cytosol] + ADP [cytosol] + Phosphate [cytosol] + Mn2+ [cytosol]
   Genes: mca_mca_bin_63425_contig_58093_441_3191
Subsystem: molybdenum cofactor biosynthesis

1. ATP phosphohydrolase (protein-secreting), EC 3.6.3.14, 7.1.2.2
   H2O + ATP → H+ + ADP + Phosphate  (cytosol)
   Genes: (mca_mca_bin_63425_contig_11079_12117_10873 and (mca_mca_bin_63425_contig_129665_1159_2913 or mca_mca_bin_63425_contig_13779_2302_1274 or mca_mca_bin_63425_contig_162267_1806_775 or mca_mca_bin_63425_contig_34758_251_1981 or mca_mca_bin_63425_contig_58093_456_3149) and mca_mca_bin_63425_contig_70376_1822_95) or mca_mca_bin_63425_contig_119385_955_233 or mca_mca_bin_63425_contig_120762_233_1426 or mca_mca_bin_63425_contig_58574_409_1524
Subsystem: map00730

1. ATP phosphohydrolase (protein-secreting), EC 3.6.3.14, 7.1.2.2
   H2O + ATP → H+ + ADP + Phosphate  (cytosol)
   Genes: (mca_mca_bin_63425_contig_11079_12117_10873 and (mca_mca_bin_63425_contig_129665_1159_2913 or mca_mca_bin_63425_contig_13779_2302_1274 or mca_mca_bin_63425_contig_162267_1806_775 or mca_mca_bin_63425_contig_34758_251_1981 or mca_mca_bin_63425_contig_58093_456_3149) and mca_mca_bin_63425_contig_70376_1822_95) or mca_mca_bin_63425_contig_119385_955_233 or mca_mca_bin_63425_contig_120762_233_1426 or mca_mca_bin_63425_contig_58574_409_1524
Subsystem: seed.pwy85

1. ATP phosphohydrolase (protein-secreting), EC 3.6.3.14, 7.1.2.2
   H2O + ATP → H+ + ADP + Phosphate  (cytosol)
   Genes: (mca_mca_bin_63425_contig_11079_12117_10873 and (mca_mca_bin_63425_contig_129665_1159_2913 or mca_mca_bin_63425_contig_13779_2302_1274 or mca_mca_bin_63425_contig_162267_1806_775 or mca_mca_bin_63425_contig_34758_251_1981 or mca_mca_bin_63425_contig_58093_456_3149) and mca_mca_bin_63425_contig_70376_1822_95) or mca_mca_bin_63425_contig_119385_955_233 or mca_mca_bin_63425_contig_120762_233_1426 or mca_mca_bin_63425_contig_58574_409_1524
Subsystem: seed.pwy86

1. ATP phosphohydrolase (protein-secreting), EC 3.6.3.14, 7.1.2.2
   H2O + ATP → H+ + ADP + Phosphate  (cytosol)
   Genes: (mca_mca_bin_63425_contig_11079_12117_10873 and (mca_mca_bin_63425_contig_129665_1159_2913 or mca_mca_bin_63425_contig_13779_2302_1274 or mca_mca_bin_63425_contig_162267_1806_775 or mca_mca_bin_63425_contig_34758_251_1981 or mca_mca_bin_63425_contig_58093_456_3149) and mca_mca_bin_63425_contig_70376_1822_95) or mca_mca_bin_63425_contig_119385_955_233 or mca_mca_bin_63425_contig_120762_233_1426 or mca_mca_bin_63425_contig_58574_409_1524
2. K(+)-importing ATPase, EC 3.6.3.10, 3.6.3.12, 7.2.2.d
   H2O [cytosol] + ATP [cytosol] + K+ [extracellular space] → H+ [cytosol] + ADP [cytosol] + Phosphate [cytosol] + K+ [cytosol]
   Genes: mca_mca_bin_63425_contig_58093_456_3149
Subsystem: seed.pwy391

1. ATP phosphohydrolase (protein-secreting), EC 3.6.3.14, 7.1.2.2
   H2O + ATP → H+ + ADP + Phosphate  (cytosol)
   Genes: (mca_mca_bin_63425_contig_11079_12117_10873 and (mca_mca_bin_63425_contig_129665_1159_2913 or mca_mca_bin_63425_contig_13779_2302_1274 or mca_mca_bin_63425_contig_162267_1806_775 or mca_mca_bin_63425_contig_34758_251_1981 or mca_mca_bin_63425_contig_58093_456_3149) and mca_mca_bin_63425_contig_70376_1822_95) or mca_mca_bin_63425_contig_119385_955_233 or mca_mca_bin_63425_contig_120762_233_1426 or mca_mca_bin_63425_contig_58574_409_1524
2. K(+)-importing ATPase, EC 3.6.3.10, 3.6.3.12, 7.2.2.d
   H2O [cytosol] + ATP [cytosol] + K+ [extracellular space] → H+ [cytosol] + ADP [cytosol] + Phosphate [cytosol] + K+ [cytosol]
   Genes: mca_mca_bin_63425_contig_58093_456_3149
Subsystem: seed.pwy464

1. ATP phosphohydrolase (protein-secreting), EC 3.6.3.14, 7.1.2.2
   H2O + ATP → H+ + ADP + Phosphate  (cytosol)
   Genes: (mca_mca_bin_63425_contig_11079_12117_10873 and (mca_mca_bin_63425_contig_129665_1159_2913 or mca_mca_bin_63425_contig_13779_2302_1274 or mca_mca_bin_63425_contig_162267_1806_775 or mca_mca_bin_63425_contig_34758_251_1981 or mca_mca_bin_63425_contig_58093_456_3149) and mca_mca_bin_63425_contig_70376_1822_95) or mca_mca_bin_63425_contig_119385_955_233 or mca_mca_bin_63425_contig_120762_233_1426 or mca_mca_bin_63425_contig_58574_409_1524
2. K(+)-importing ATPase, EC 3.6.3.10, 3.6.3.12, 7.2.2.d
   H2O [cytosol] + ATP [cytosol] + K+ [extracellular space] → H+ [cytosol] + ADP [cytosol] + Phosphate [cytosol] + K+ [cytosol]
   Genes: mca_mca_bin_63425_contig_58093_456_3149
Subsystem: seed.pwy542

1. ATP phosphohydrolase (protein-secreting), EC 3.6.3.14, 7.1.2.2
   H2O + ATP → H+ + ADP + Phosphate  (cytosol)
   Genes: (mca_mca_bin_63425_contig_11079_12117_10873 and (mca_mca_bin_63425_contig_129665_1159_2913 or mca_mca_bin_63425_contig_13779_2302_1274 or mca_mca_bin_63425_contig_162267_1806_775 or mca_mca_bin_63425_contig_34758_251_1981 or mca_mca_bin_63425_contig_58093_456_3149) and mca_mca_bin_63425_contig_70376_1822_95) or mca_mca_bin_63425_contig_119385_955_233 or mca_mca_bin_63425_contig_120762_233_1426 or mca_mca_bin_63425_contig_58574_409_1524
2. Copper-transporting ATPase, EC 3.6.3.-, 3.6.3.4, 3.A.3.-.-
   H2O [cytosol] + ATP [cytosol] + Cu2+ [cytosol] → H+ [cytosol] + ADP [cytosol] + Phosphate [cytosol] + Cu2+ [extracellular space]
   Genes: (mca_mca_bin_63425_contig_129665_1159_2913 or mca_mca_bin_63425_contig_162267_1806_775 or mca_mca_bin_63425_contig_34758_251_1981 or mca_mca_bin_63425_contig_58093_456_3149) and mca_mca_bin_63425_contig_80060_1052_3418
Subsystem: seed.pwy594

1. ATP phosphohydrolase (protein-secreting), EC 3.6.3.14, 7.1.2.2
   H2O + ATP → H+ + ADP + Phosphate  (cytosol)
   Genes: (mca_mca_bin_63425_contig_11079_12117_10873 and (mca_mca_bin_63425_contig_129665_1159_2913 or mca_mca_bin_63425_contig_13779_2302_1274 or mca_mca_bin_63425_contig_162267_1806_775 or mca_mca_bin_63425_contig_34758_251_1981 or mca_mca_bin_63425_contig_58093_456_3149) and mca_mca_bin_63425_contig_70376_1822_95) or mca_mca_bin_63425_contig_119385_955_233 or mca_mca_bin_63425_contig_120762_233_1426 or mca_mca_bin_63425_contig_58574_409_1524
2. Copper-transporting ATPase, EC 3.6.3.-, 3.6.3.4, 3.A.3.-.-
   H2O [cytosol] + ATP [cytosol] + Cu2+ [cytosol] → H+ [cytosol] + ADP [cytosol] + Phosphate [cytosol] + Cu2+ [extracellular space]
   Genes: (mca_mca_bin_63425_contig_129665_1159_2913 or mca_mca_bin_63425_contig_162267_1806_775 or mca_mca_bin_63425_contig_34758_251_1981 or mca_mca_bin_63425_contig_58093_456_3149) and mca_mca_bin_63425_contig_80060_1052_3418
Subsystem: seed.pwy595

1. ATP phosphohydrolase (protein-secreting), EC 3.6.3.14, 7.1.2.2
   H2O + ATP → H+ + ADP + Phosphate  (cytosol)
   Genes: (mca_mca_bin_63425_contig_11079_12117_10873 and (mca_mca_bin_63425_contig_129665_1159_2913 or mca_mca_bin_63425_contig_13779_2302_1274 or mca_mca_bin_63425_contig_162267_1806_775 or mca_mca_bin_63425_contig_34758_251_1981 or mca_mca_bin_63425_contig_58093_456_3149) and mca_mca_bin_63425_contig_70376_1822_95) or mca_mca_bin_63425_contig_119385_955_233 or mca_mca_bin_63425_contig_120762_233_1426 or mca_mca_bin_63425_contig_58574_409_1524
2. Copper-transporting ATPase, EC 3.6.3.-, 3.6.3.4, 3.A.3.-.-
   H2O [cytosol] + ATP [cytosol] + Cu2+ [cytosol] → H+ [cytosol] + ADP [cytosol] + Phosphate [cytosol] + Cu2+ [extracellular space]
   Genes: (mca_mca_bin_63425_contig_129665_1159_2913 or mca_mca_bin_63425_contig_162267_1806_775 or mca_mca_bin_63425_contig_34758_251_1981 or mca_mca_bin_63425_contig_58093_456_3149) and mca_mca_bin_63425_contig_80060_1052_3418
Subsystem: seed.pwy663

1. ATP phosphohydrolase (protein-secreting), EC 3.6.3.14, 7.1.2.2
   H2O + ATP → H+ + ADP + Phosphate  (cytosol)
   Genes: (mca_mca_bin_63425_contig_11079_12117_10873 and (mca_mca_bin_63425_contig_129665_1159_2913 or mca_mca_bin_63425_contig_13779_2302_1274 or mca_mca_bin_63425_contig_162267_1806_775 or mca_mca_bin_63425_contig_34758_251_1981 or mca_mca_bin_63425_contig_58093_456_3149) and mca_mca_bin_63425_contig_70376_1822_95) or mca_mca_bin_63425_contig_119385_955_233 or mca_mca_bin_63425_contig_120762_233_1426 or mca_mca_bin_63425_contig_58574_409_1524
2. phosphate-transporting ATPase, EC 3.6.3.27, 3.A.1.7.-, 7.3.2.1
   H2O [cytosol] + ATP [cytosol] + Phosphate [extracellular space] → H+ [cytosol] + ADP [cytosol] + 2 Phosphate [cytosol]
   Genes: mca_mca_bin_63425_contig_119385_955_233
Subsystem: PI-ABC-TRANS

1. ATP phosphohydrolase (protein-secreting), EC 3.6.3.14, 7.1.2.2
   H2O + ATP → H+ + ADP + Phosphate  (cytosol)
   Genes: (mca_mca_bin_63425_contig_11079_12117_10873 and (mca_mca_bin_63425_contig_129665_1159_2913 or mca_mca_bin_63425_contig_13779_2302_1274 or mca_mca_bin_63425_contig_162267_1806_775 or mca_mca_bin_63425_contig_34758_251_1981 or mca_mca_bin_63425_contig_58093_456_3149) and mca_mca_bin_63425_contig_70376_1822_95) or mca_mca_bin_63425_contig_119385_955_233 or mca_mca_bin_63425_contig_120762_233_1426 or mca_mca_bin_63425_contig_58574_409_1524
Subsystem: EXC-STARCH-N27

1. ATP phosphohydrolase (protein-secreting), EC 3.6.3.14, 7.1.2.2
   H2O + ATP → H+ + ADP + Phosphate  (cytosol)
   Genes: (mca_mca_bin_63425_contig_11079_12117_10873 and (mca_mca_bin_63425_contig_129665_1159_2913 or mca_mca_bin_63425_contig_13779_2302_1274 or mca_mca_bin_63425_contig_162267_1806_775 or mca_mca_bin_63425_contig_34758_251_1981 or mca_mca_bin_63425_contig_58093_456_3149) and mca_mca_bin_63425_contig_70376_1822_95) or mca_mca_bin_63425_contig_119385_955_233 or mca_mca_bin_63425_contig_120762_233_1426 or mca_mca_bin_63425_contig_58574_409_1524
Subsystem: NA-F0F1ATPSYN

1. NADH:hydrogen-peroxide oxidoreductase, EC 1.11.1.1
   H+ + NADH + H2O2 → 2 H2O + NAD  (cytosol)
   Genes: mca_mca_bin_63425_contig_129665_2938_3501
Subsystem: seed.pwy136

1. Urea amidohydrolase, EC 3.5.1.5
   2 H+ + H2O + Urea → CO2 + 2 NH3  (cytosol)
   Genes: mca_mca_bin_63425_contig_78620_3254_2058
Subsystem: map00791

1. Urea amidohydrolase, EC 3.5.1.5
   2 H+ + H2O + Urea → CO2 + 2 NH3  (cytosol)
   Genes: mca_mca_bin_63425_contig_78620_3254_2058
Subsystem: seed.pwy21

1. Urea amidohydrolase, EC 3.5.1.5
   2 H+ + H2O + Urea → CO2 + 2 NH3  (cytosol)
   Genes: mca_mca_bin_63425_contig_78620_3254_2058
Subsystem: seed.pwy437

1. Urea amidohydrolase, EC 3.5.1.5
   2 H+ + H2O + Urea → CO2 + 2 NH3  (cytosol)
   Genes: mca_mca_bin_63425_contig_78620_3254_2058
Subsystem: seed.pwy467

1. ATP:L-methionine S-adenosyltransferase, EC 2.5.1.6, 2.4.2.13
   H2O + ATP + L-Methionine → H+ + Phosphate + PPi + S-Adenosyl-L-methionine  (cytosol)
   Genes: mca_mca_bin_63425_contig_130548_426_1610
2. ATP:L-selenomethione S-adenosyltransferase, EC 2.5.1.6, 2.4.2.13
   H2O + ATP + Selenomethionine → H+ + Phosphate + PPi + Se-Adenosylselenomethionine  (cytosol)
   Genes: mca_mca_bin_63425_contig_130548_426_1610
Subsystem: seed.pwy365

1. ATP:L-methionine S-adenosyltransferase, EC 2.5.1.6, 2.4.2.13
   H2O + ATP + L-Methionine → H+ + Phosphate + PPi + S-Adenosyl-L-methionine  (cytosol)
   Genes: mca_mca_bin_63425_contig_130548_426_1610
2. ATP:L-selenomethione S-adenosyltransferase, EC 2.5.1.6, 2.4.2.13
   H2O + ATP + Selenomethionine → H+ + Phosphate + PPi + Se-Adenosylselenomethionine  (cytosol)
   Genes: mca_mca_bin_63425_contig_130548_426_1610
Subsystem: seed.pwy660

1. S-adenosyl-L-methionine methylthioadenosine-lyase (1-aminocyclopropane-1-carboxylate-forming), EC 4.4.1.14
   S-Adenosyl-L-methionine ⇌ H+ + 5-Methylthioadenosine + 1-Aminocyclopropane-1-carboxylate  (cytosol)
   Genes: mca_mca_bin_63425_contig_180027_48_1082
Subsystem: ethylene biosynthesis I (plants)

1. S-Adenosyl-L-homocysteine hydrolase, EC 3.3.1.1
   H2O + S-Adenosyl-homocysteine ⇌ Homocysteine + Adenosine  (cytosol)
   Genes: mca_mca_bin_63425_contig_164923_2466_1291
2. Se-Adenosylselenohomocysteine hydrolase, EC 3.3.1.1
   H2O + Se-Adenosylselenohomocysteine ⇌ Adenosine + Selenohomocysteine  (cytosol)
   Genes: mca_mca_bin_63425_contig_164923_2466_1291
Subsystem: L-methionine degradation I (to L-homocysteine)

1. S-Adenosyl-L-homocysteine hydrolase, EC 3.3.1.1
   H2O + S-Adenosyl-homocysteine ⇌ Homocysteine + Adenosine  (cytosol)
   Genes: mca_mca_bin_63425_contig_164923_2466_1291
2. Se-Adenosylselenohomocysteine hydrolase, EC 3.3.1.1
   H2O + Se-Adenosylselenohomocysteine ⇌ Adenosine + Selenohomocysteine  (cytosol)
   Genes: mca_mca_bin_63425_contig_164923_2466_1291
Subsystem: S-adenosyl-L-methionine cycle II

1. Pyruvaldehyde:NAD+ oxidoreductase, EC 1.2.1.22
   H2O + NAD + 2-Oxopropanal → Pyruvate + 2 H+ + NADH  (cytosol)
   Genes: mca_mca_bin_63425_contig_75396_1853_3250
2. (R)-Lactaldehyde:NAD+ 2-oxidoreductase, EC 1.2.1.23
   H2O + NAD + D-Lactaldehyde → 2 H+ + NADH + D-Lactate  (cytosol)
   Genes: mca_mca_bin_63425_contig_75396_1853_3250
Subsystem: methylglyoxal degradation VII

1. Pyruvaldehyde:NAD+ oxidoreductase, EC 1.2.1.22
   H2O + NAD + 2-Oxopropanal → Pyruvate + 2 H+ + NADH  (cytosol)
   Genes: mca_mca_bin_63425_contig_75396_1853_3250
2. (S)-lactaldehyde:NAD+ oxidoreductase, EC 1.2.1.22
   H2O + NAD + L-Lactaldehyde → 2 H+ + NADH + L-Lactate  (cytosol)
   Genes: mca_mca_bin_63425_contig_75396_1853_3250
Subsystem: seed.pwy112

1. Pyruvaldehyde:NAD+ oxidoreductase, EC 1.2.1.22
   H2O + NAD + 2-Oxopropanal → Pyruvate + 2 H+ + NADH  (cytosol)
   Genes: mca_mca_bin_63425_contig_75396_1853_3250
2. (S)-lactaldehyde:NAD+ oxidoreductase, EC 1.2.1.22
   H2O + NAD + L-Lactaldehyde → 2 H+ + NADH + L-Lactate  (cytosol)
   Genes: mca_mca_bin_63425_contig_75396_1853_3250
Subsystem: seed.pwy113

1. ATP:pyruvate,phosphate phosphotransferase, EC 2.7.9.1
   Pyruvate + ATP + Phosphate → 2 H+ + PPi + AMP + Phosphoenolpyruvate  (cytosol)
   Genes: mca_mca_bin_63425_contig_85769_7886_10096
Subsystem: C4 photosynthetic carbon assimilation cycle, NADP-ME type

1. ATP:pyruvate,phosphate phosphotransferase, EC 2.7.9.1
   Pyruvate + ATP + Phosphate → 2 H+ + PPi + AMP + Phosphoenolpyruvate  (cytosol)
   Genes: mca_mca_bin_63425_contig_85769_7886_10096
Subsystem: seed.pwy395

1. acetaldehyde:NAD+ oxidoreductase (CoA-acetylating), EC 1.2.1.10
   NAD + CoA + Acetaldehyde ⇌ H+ + NADH + Acetyl-CoA  (cytosol)
   Genes: mca_mca_bin_63425_contig_75396_1886_3250
2. butanal:NAD+ oxidoreductase (CoA-acylating), EC 1.2.1.10
   NAD + CoA + Butanal ⇌ H+ + NADH + Butyryl-CoA  (cytosol)
   Genes: mca_mca_bin_63425_contig_75396_1886_3250
Subsystem: map00621

1. acetaldehyde:NAD+ oxidoreductase (CoA-acetylating), EC 1.2.1.10
   NAD + CoA + Acetaldehyde ⇌ H+ + NADH + Acetyl-CoA  (cytosol)
   Genes: mca_mca_bin_63425_contig_75396_1886_3250
2. butanal:NAD+ oxidoreductase (CoA-acylating), EC 1.2.1.10
   NAD + CoA + Butanal ⇌ H+ + NADH + Butyryl-CoA  (cytosol)
   Genes: mca_mca_bin_63425_contig_75396_1886_3250
Subsystem: seed.pwy29

1. acetaldehyde:NAD+ oxidoreductase (CoA-acetylating), EC 1.2.1.10
   NAD + CoA + Acetaldehyde ⇌ H+ + NADH + Acetyl-CoA  (cytosol)
   Genes: mca_mca_bin_63425_contig_75396_1886_3250
2. butanal:NAD+ oxidoreductase (CoA-acylating), EC 1.2.1.10
   NAD + CoA + Butanal ⇌ H+ + NADH + Butyryl-CoA  (cytosol)
   Genes: mca_mca_bin_63425_contig_75396_1886_3250
Subsystem: seed.pwy94

1. acetaldehyde:NAD+ oxidoreductase (CoA-acetylating), EC 1.2.1.10
   NAD + CoA + Acetaldehyde ⇌ H+ + NADH + Acetyl-CoA  (cytosol)
   Genes: mca_mca_bin_63425_contig_75396_1886_3250
2. butanal:NAD+ oxidoreductase (CoA-acylating), EC 1.2.1.10
   NAD + CoA + Butanal ⇌ H+ + NADH + Butyryl-CoA  (cytosol)
   Genes: mca_mca_bin_63425_contig_75396_1886_3250
Subsystem: seed.pwy96

1. acetaldehyde:NAD+ oxidoreductase (CoA-acetylating), EC 1.2.1.10
   NAD + CoA + Acetaldehyde ⇌ H+ + NADH + Acetyl-CoA  (cytosol)
   Genes: mca_mca_bin_63425_contig_75396_1886_3250
2. butanal:NAD+ oxidoreductase (CoA-acylating), EC 1.2.1.10
   NAD + CoA + Butanal ⇌ H+ + NADH + Butyryl-CoA  (cytosol)
   Genes: mca_mca_bin_63425_contig_75396_1886_3250
Subsystem: seed.pwy97

1. acetaldehyde:NAD+ oxidoreductase (CoA-acetylating), EC 1.2.1.10
   NAD + CoA + Acetaldehyde ⇌ H+ + NADH + Acetyl-CoA  (cytosol)
   Genes: mca_mca_bin_63425_contig_75396_1886_3250
2. butanal:NAD+ oxidoreductase (CoA-acylating), EC 1.2.1.10
   NAD + CoA + Butanal ⇌ H+ + NADH + Butyryl-CoA  (cytosol)
   Genes: mca_mca_bin_63425_contig_75396_1886_3250
Subsystem: seed.pwy135

1. acetaldehyde:NAD+ oxidoreductase (CoA-acetylating), EC 1.2.1.10
   NAD + CoA + Acetaldehyde ⇌ H+ + NADH + Acetyl-CoA  (cytosol)
   Genes: mca_mca_bin_63425_contig_75396_1886_3250
2. butanal:NAD+ oxidoreductase (CoA-acylating), EC 1.2.1.10
   NAD + CoA + Butanal ⇌ H+ + NADH + Butyryl-CoA  (cytosol)
   Genes: mca_mca_bin_63425_contig_75396_1886_3250
Subsystem: seed.pwy498

1. acetaldehyde:NAD+ oxidoreductase (CoA-acetylating), EC 1.2.1.10
   NAD + CoA + Acetaldehyde ⇌ H+ + NADH + Acetyl-CoA  (cytosol)
   Genes: mca_mca_bin_63425_contig_75396_1886_3250
2. butanal:NAD+ oxidoreductase (CoA-acylating), EC 1.2.1.10
   NAD + CoA + Butanal ⇌ H+ + NADH + Butyryl-CoA  (cytosol)
   Genes: mca_mca_bin_63425_contig_75396_1886_3250
Subsystem: seed.pwy611

1. Acetate:CoA ligase (ADP-forming), EC 6.2.1.13
   ATP + CoA + Acetate ⇌ ADP + Phosphate + Acetyl-CoA  (cytosol)
   Genes: mca_mca_bin_63425_contig_128959_365_2260
2. Propanoate:CoA ligase (ADP-forming), EC 6.2.1.13
   ATP + CoA + Propionate ⇌ ADP + Phosphate + Propionyl-CoA  (cytosol)
   Genes: mca_mca_bin_63425_contig_128959_365_2260
Subsystem: acetate and ATP formation from acetyl-CoA II

1. L-Glutamine amidohydrolase, EC 6.3.5.5, 2.7.2.9
   H2O + L-Glutamine → NH3 + L-Glutamate  (cytosol)
   Genes: mca_mca_bin_63425_contig_158061_181_771 or mca_mca_bin_63425_contig_80060_11217_10624 or mca_mca_bin_63425_contig_162267_2678_3751 or mca_mca_bin_63425_contig_27281_544_2082
Subsystem: map00471

1. L-Glutamine amidohydrolase, EC 6.3.5.5, 2.7.2.9
   H2O + L-Glutamine → NH3 + L-Glutamate  (cytosol)
   Genes: mca_mca_bin_63425_contig_158061_181_771 or mca_mca_bin_63425_contig_80060_11217_10624 or mca_mca_bin_63425_contig_162267_2678_3751 or mca_mca_bin_63425_contig_27281_544_2082
Subsystem: seed.pwy18

1. L-Glutamine amidohydrolase, EC 6.3.5.5, 2.7.2.9
   H2O + L-Glutamine → NH3 + L-Glutamate  (cytosol)
   Genes: mca_mca_bin_63425_contig_158061_181_771 or mca_mca_bin_63425_contig_80060_11217_10624 or mca_mca_bin_63425_contig_162267_2678_3751 or mca_mca_bin_63425_contig_27281_544_2082
Subsystem: seed.pwy620

1. 2,5-dioxopentanoate:NADP+ 5-oxidoreductase, EC 1.2.1.26
   H2O + NADP + 2,5-Dioxopentanoate ⇌ 2 H+ + NADPH + 2-Oxoglutarate  (cytosol)
   Genes: mca_mca_bin_63425_contig_75396_1886_3250
2. L-Arabinonate hydro-lyase, EC 4.2.1.25
   L-Arabinonate → H2O + 2-Dehydro-3-deoxy-L-pentonate  (cytosol)
   Genes: mca_mca_bin_63425_contig_142037_5150_3588
Subsystem: seed.pwy110

1. 2,5-dioxopentanoate:NADP+ 5-oxidoreductase, EC 1.2.1.26
   H2O + NADP + 2,5-Dioxopentanoate ⇌ 2 H+ + NADPH + 2-Oxoglutarate  (cytosol)
   Genes: mca_mca_bin_63425_contig_75396_1886_3250
2. D-Xylonate hydro-lyase, EC 4.2.1.82
   D-Xylonate → H2O + 2-Dehydro-3-deoxy-D-xylonate  (cytosol)
   Genes: mca_mca_bin_63425_contig_142037_5189_3591
Subsystem: seed.pwy116

1. 2,5-dioxopentanoate:NADP+ 5-oxidoreductase, EC 1.2.1.26
   H2O + NADP + 2,5-Dioxopentanoate ⇌ 2 H+ + NADPH + 2-Oxoglutarate  (cytosol)
   Genes: mca_mca_bin_63425_contig_75396_1886_3250
2. L-Arabinonate hydro-lyase, EC 4.2.1.25
   L-Arabinonate → H2O + 2-Dehydro-3-deoxy-L-pentonate  (cytosol)
   Genes: mca_mca_bin_63425_contig_142037_5150_3588
Subsystem: seed.pwy356

1. 2,5-dioxopentanoate:NADP+ 5-oxidoreductase, EC 1.2.1.26
   H2O + NADP + 2,5-Dioxopentanoate ⇌ 2 H+ + NADPH + 2-Oxoglutarate  (cytosol)
   Genes: mca_mca_bin_63425_contig_75396_1886_3250
Subsystem: seed.pwy363

1. 2,5-dioxopentanoate:NADP+ 5-oxidoreductase, EC 1.2.1.26
   H2O + NADP + 2,5-Dioxopentanoate ⇌ 2 H+ + NADPH + 2-Oxoglutarate  (cytosol)
   Genes: mca_mca_bin_63425_contig_75396_1886_3250
2. L-Arabinonate hydro-lyase, EC 4.2.1.25
   L-Arabinonate → H2O + 2-Dehydro-3-deoxy-L-pentonate  (cytosol)
   Genes: mca_mca_bin_63425_contig_142037_5150_3588
Subsystem: seed.pwy427